Ubiquinone and other terpenoid-quinone biosynthesis in Gardnerella vaginalis ATCC 14019
Subsystem of 525284.18 (emmamglass/bacterialvaginosis_interactions), a genome-scale metabolic model of Gardnerella vaginalis ATCC 14019. It holds 7 reactions and 4 genes.
The model file names no subsystems; reactions are grouped by the subsystem or pathway that their identifiers have in BiGG, VMH, KEGG or MetaCyc, so a group may be only a fragment of its pathway.
Gene identifiers with a prefix, such as gvg:HMPREF0421_20560, appear to be sequence matches in KEGG and can belong to other species.

1. rxn04673, EC 2.5.1.-
   1-4-Dihydroxy-2-naphthoate + Phytyl diphosphate => Demethylphylloquinone + CO2 + PPi + 2 H+  (cytosol)
   Genes: gvg:HMPREF0421_20560

2. rxn04674, EC 2.1.1.163
   S-Adenosyl-L-methionine + Demethylphylloquinone => Vitamin K1 + S-Adenosyl-homocysteine + H+  (cytosol)
   Genes: mbar:MSBR2_2594

3. R08774, EC 2.1.1.201
   2-Polyprenyl-6-methoxy-1,4-benzoquinone + S-Adenosyl-L-methionine <=> 2-Polyprenyl-3-methyl-6-methoxy-1,4-benzoquinone + S-Adenosyl-homocysteine + H+  (cytosol)
   Genes: mbar:MSBR2_2594

4. S-Adenosyl-L-Methione:Demethylmenaquinone Methyltransferase, EC 2.1.1.163
   S-Adenosyl-L-methionine + 2dmmq7 <=> mql7 + S-Adenosyl-homocysteine + H+  (cytosol)
   Genes: mbar:MSBR2_2594

5. S-adenosyl-L-methione:demethylmenaquinol methyltransferase, EC 2.1.1.163
   Demethylmenaquinol + S-Adenosyl-L-methionine <=> Menaquinol + S-Adenosyl-homocysteine + H+  (cytosol)
   Genes: mbar:MSBR2_2594

6. rxn03397_c, EC 2.1.1.201
   2-Octaprenyl-6-methoxy-1,4-benzoquinone + S-Adenosyl-L-methionine => 2-Octaprenyl-3-methyl-6-methoxy-1,4-benzoquinone + S-Adenosyl-homocysteine + H+  (cytosol)
   Genes: mbar:MSBR2_2594

7. Tyrosine Transaminase, EC 2.6.1.1, 2.6.1.5, 2.6.1.57
   L-Tyrosine + 2-Oxoglutarate <=> L-Glutamate + p-hydroxyphenylpyruvate  (cytosol)
   Genes: gvg:HMPREF0421_21299 or gvg:HMPREF0421_20325